Metabolite Repair in an organism or community that the file does not name
Subsystem of SRR9222208.asm1 (Gibbons-Lab/2021_microbiome_course_data), a genome-scale metabolic model of an organism or community that the file does not name. It holds 8 reactions and 1 gene.
The model file names no subsystems; reactions are grouped by the subsystem or pathway that their identifiers have in BiGG, VMH, KEGG or MetaCyc, so a group may be only a fragment of its pathway.

reaction | equation | compartment | EC | gene rule | PMID
NADHHR: NADH hydratase | H2O + NADH => (R)-NADHX | cytosol | - | k141_1192_89 (can also be spontaneous) | -
NADHXE: NADHX epimerase | Adenosine 5'-(3-{5-[(2S)-5-carbamoyl-2-hydroxy-3,4-dihydropyridin-1-yl]-5-deoxy-?-D-ribofuranosyl} dihydrogen diphosphate) <=> (R)-NADHX | cytosol | - | - | -
NADHHS: NADH hydratase | H2O + NADH => Adenosine 5'-(3-{5-[(2S)-5-carbamoyl-2-hydroxy-3,4-dihydropyridin-1-yl]-5-deoxy-?-D-ribofuranosyl} dihydrogen diphosphate) | cytosol | - | k141_1192_89 (can also be spontaneous) | -
NADHXD: NADHX dehydratase | ADP + Adenosine 5'-(3-{5-[(2S)-5-carbamoyl-2-hydroxy-3,4-dihydropyridin-1-yl]-5-deoxy-?-D-ribofuranosyl} dihydrogen diphosphate) => AMP + H+ + NADH + Phosphate | cytosol | - | - | -
NADPHHR: NADPH hydratase | H2O + NADPH => (R)-NADPHX | cytosol | - | k141_1192_89 (can also be spontaneous) | -
NADPHXE: NADPHX epimerase | (R)-NADPHX <=> (S)-NADPHX | cytosol | - | - | -
NADPHXD: NADPHX dehydratase | ADP + (S)-NADPHX => AMP + H+ + NADPH + Phosphate | cytosol | - | - | -
NADPHHS: NADPH hydratase | H2O + NADPH => (S)-NADPHX | cytosol | - | k141_1192_89 (can also be spontaneous) | -